One subsystem of Path2Models BMID000000141991, a genome-scale metabolic model of Bacillus cereus (strain B4264): 8 reactions and 13 genes.
The model assigns no subsystems; reactions are grouped by the KEGG pathway of their KEGG reaction, so a group may be only a fragment of its pathway. Arrows are two-way because the pipeline did not curate directions.

reaction | equation | compartment | EC | gene rule | PMID
ATP:D-glucose 6-phosphotransferase | H(+) + beta-D-glucose 6-phosphate(2-) + ADP ⇌ ATP + D-glucopyranose | intracellular | 2.7.1.1, 2.7.1.2 | BCB4264_A4377 | -
dTDP-6-deoxy-L-talose:NADP+ 4-oxidoreductase | H(+) + dTDP-4-dehydro-6-deoxy-L-mannose(2-) + NADPH ⇌ NADP(+) + dTDP-6-deoxy-beta-L-mannose | intracellular | 1.1.1.133, 1.1.1.134 | BCB4264_A1270 or MetaCyc_GI1K_1264_MONOMER | -
dTDP-4-dehydro-6-deoxy-D-glucose 3,5-epimerase | dTDP-4-dehydro-6-deoxy-L-mannose(2-) ⇌ dTDP-4-dehydro-6-deoxy-alpha-D-glucose | intracellular | 5.1.3.13 | BCB4264_A1268 or MetaCyc_GI1K_1261_MONOMER | -
dTDPglucose 4,6-hydro-lyase | H2O + dTDP-4-dehydro-6-deoxy-alpha-D-glucose ⇌ dTDP-alpha-D-glucose | intracellular | 4.2.1.46 | BCB4264_A1269 or MetaCyc_GI1K_2539_MONOMER or MetaCyc_GI1K_1262_MONOMER | -
dTTP:alpha-D-glucose-1-phosphate thymidylyltransferase | H(+) + diphosphate(3-) + dTDP-alpha-D-glucose ⇌ H(+) + dTTP(3-) + alpha-D-glucose 1-phosphate(2-) | intracellular | 2.7.7.24, 2.7.7.33 | BCB4264_A1267 or MetaCyc_GI1K_1260_MONOMER | -
alpha-D-Glucose 1-phosphate 1,6-phosphomutase | beta-D-glucose 6-phosphate(2-) ⇌ alpha-D-glucose 1-phosphate(2-) | intracellular | 5.4.2.2, 5.4.2.5 | BCB4264_A5051 | -
1D-myo-inositol-3-phosphate lyase (isomerizing) | beta-D-glucose 6-phosphate(2-) ⇌ 1D-myo-inositol 3-phosphate(2-) | intracellular | 5.5.1.4 | - | -
1D-myo-Inositol 3-phosphate phosphohydrolase | H2O + 1D-myo-inositol 3-phosphate(2-) ⇌ myo-inositol + phosphate | intracellular | 3.1.3.25 | BCB4264_A4061 or MetaCyc_GI1K_4026_MONOMER | -

Genes: BCB4264_A4377, BCB4264_A4061, MetaCyc_GI1K_4026_MONOMER, BCB4264_A1270, MetaCyc_GI1K_1264_MONOMER, BCB4264_A1268, MetaCyc_GI1K_1261_MONOMER, BCB4264_A1269, MetaCyc_GI1K_2539_MONOMER, MetaCyc_GI1K_1262_MONOMER, BCB4264_A1267, MetaCyc_GI1K_1260_MONOMER, BCB4264_A5051

Subsystem: Streptomycin biosynthesis